1144317.0 (lanl/friendlyNets): Porphyrin and chlorophyll metabolism
Organism: Acidovorax sp. CF316
40 reactions and 33 genes.
The model file names no subsystems; reactions are grouped by the subsystem or pathway that their identifiers have in BiGG, VMH, KEGG or MetaCyc, so a group may be only a fragment of its pathway.

reaction | equation | compartment | EC | gene rule | PMID
Uroporphyrinogen I carboxy-lyase | UroporphyrinogenI + 4 H+ → CoproporphyrinogenI + 4 CO2 | cytosol | 4.1.1.37 | EJE53543.1 | -
S-Adenosyl-L-methionine:precorrin-4 C20-methyltransferase | Precorrin 2 + S-Adenosyl-L-methionine ⇌ Precorrin 3A + S-Adenosyl-homocysteine + H+ | cytosol | 2.1.1.130 | EJE53387.1 | -
Precorrin 5 <=> Precorrin 6X | S-Adenosyl-L-methionine + Precorrin 5 + H2O ⇌ S-Adenosyl-homocysteine + Acetate + Precorrin 6A + 2 H+ | cytosol | 2.1.1.152 | EJE53381.1 | -
S-adenosyl-L-methionine:precorrin-4 C11 methyltransferase | Precorrin 4 + S-Adenosyl-L-methionine ⇌ S-Adenosyl-homocysteine + H+ + Precorrin 5 | cytosol | 2.1.1.133 | EJE53382.1 | -
S-Adenosyl-L-methionine:precorrin-3B C17-methyltransferase | Precorrin 3B + S-Adenosyl-L-methionine ⇌ S-Adenosyl-homocysteine + 2 H+ + Precorrin 4 | cytosol | 2.1.1.131 | EJE53386.1 | -
precorrin-6Y:NADP+ oxidoreductase | NADP + Precorrin 6B ⇌ NADPH + H+ + Precorrin 6A | cytosol | 1.3.1.54 | EJE53385.1 | -
precorrin-3A,NADH:oxygen oxidoreductase (20-hydroxylating) | NADH + O2 + 2 H+ + Precorrin 3A → H2O + NAD + Precorrin 3B | cytosol | 1.14.13.83 | EJE53389.1 | -
ATP:cob(I)yrinic acid-a,c-diamide Cobeta-adenosyltransferase | Cob(I)yrinate diamide + ATP + H+ → Triphosphate + Adenosyl cobyrinate diamide | cytosol | 2.5.1.17 | EJE48968.1 or EJE51489.1 | -
adenosylcobyric acid synthase (glutamine-hydrolysing) | 4 H2O + 4 ATP + 4 L-Glutamine + Adenosyl cobyrinate diamide → 4 ADP + 4 Phosphate + 4 L-Glutamate + 4 H+ + Adenosylcobyric acid | cytosol | 6.3.5.10 | EJE53786.1 | -
L-Glutamate:tRNA(Glu) ligase (AMP-forming) | tRNA-Glu + ATP + L-Glutamate → L-Glutamyl-tRNA-Glu + PPi + AMP + H+ | cytosol | 6.1.1.17, 6.1.1.24 | EJE50747.1 | -
L-glutamate-semialdehyde: NADP+ oxidoreductase(L-glutamyl-tRNA(Glu)-forming) | NADPH + H+ + L-Glutamyl-tRNA-Glu ⇌ NADP + L-Glutamate1-semialdehyde + tRNA-Glu | cytosol | 1.2.1.70 | EJE52667.1 | -
(S)-4-Amino-5-oxopentanoate 4,5-aminomutase | 5-Aminolevulinate ⇌ L-Glutamate1-semialdehyde | cytosol | 5.4.3.8 | EJE53232.1 | -
adenosylcobyric acid:(R)-1-aminopropan-2-yl phosphate ligase | (R)-1-Aminopropan-2-yl phosphate + Adenosylcobyric acid + ATP → Adenosyl cobinamide phosphate + ADP + Phosphate + H+ | cytosol | 6.3.1.10 | EJE53782.1 | -
Adenosyl cobinamide phosphate guanyltransferase | GTP + Adenosyl cobinamide phosphate → Adenosylcobinamide-GDP + PPi + H+ | cytosol | 2.7.7.62 | EJE50057.1 | -
Adenosylcobalamin 5'-phosphate synthase | alpha-Ribazole + Adenosylcobinamide-GDP ⇌ Calomide + H+ + GMP | cytosol | 2.7.8.26 | EJE51512.1 | -
adenosylcobyric acid:(R)-1-aminopropan-2-ol ligase (ADP-forming) | 1-Aminopropan-2-ol + ATP + Adenosylcobyric acid → ADP + Phosphate + H+ + Adenosyl cobinamide | cytosol | 6.3.1.10 | EJE53782.1 | -
Adenosyl cobinamide kinase | Adenosyl cobinamide + ATP → ADP + H+ + Adenosyl cobinamide phosphate | cytosol | 2.7.1.156 | EJE50057.1 | -
rxn04413 | GTP + Adenosyl cobinamide → GDP + H+ + Adenosyl cobinamide phosphate | cytosol | 2.7.1.156 | EJE50057.1 | -
5-aminolevulinate hydro-lyase (adding 5-aminolevulinate and cyclizing; porphobilinogen-forming) | 2 5-Aminolevulinate → 2 H2O + H+ + Porphobilinogen | cytosol | 4.2.1.24 | EJE53870.1 | -
porphobilinogen:(4-[2-carboxyethyl]-3-[carboxymethyl]pyrrol-2-yl)methyltransferase (hydrolysing) | 4 Porphobilinogen + H2O → Hydroxymethylbilane + 4 NH3 | cytosol | 2.5.1.61, 4.3.1.8 | EJE49835.1 | -
Hydroxymethylbilane hydro-lyase(cyclizing) | Hydroxymethylbilane ⇌ UroporphyrinogenIII + H2O | cytosol | 4.2.1.75 | EJE49836.1 | -
Uroporphyrinogen-III carboxy-lyase | 4 H+ + UroporphyrinogenIII → 4 CO2 + CoproporphyrinogenIII | cytosol | 4.1.1.37 | EJE53543.1 | -
coproporphyrinogen-III:S-adenosyl-L-methionine oxidoreductase(decarboxylating) | CoproporphyrinogenIII + 2 S-Adenosyl-L-methionine → ProtoporphyrinogenIX + 2 5'-Deoxyadenosine + 2 CO2 + 2 L-Methionine | cytosol | 1.3.98.3, 1.3.99.22 | EJE50047.1 | -
protoporphyrinogen oxidase | 3 O2 + ProtoporphyrinogenIX → 3 H2O2 + Protoporphyrin | cytosol | 1.3.3.4 | - | -
protoheme ferro-lyase (protoporphyrin-forming) | Protoporphyrin + Fe2+ ⇌ Heme + 2 H+ | cytosol | 4.99.1.1 | EJE49541.1 | -
protoheme IX farnesyltransferase | Heme + Farnesyldiphosphate + H2O → hemeO + PPi + H+ | cytosol | 2.5.1.- | EJE53745.1 | -
Coproporphyrinogen:oxygen oxidoreductase(decarboxylating) | O2 + 2 H+ + CoproporphyrinogenIII → 2 H2O + 2 CO2 + ProtoporphyrinogenIX | cytosol | 1.3.3.3 | EJE49936.1 | -
L-threonine-O-3-phosphate carboxy-lyase | L-Threonine phosphate + H+ → CO2 + (R)-1-Aminopropan-2-yl phosphate | cytosol | 4.1.1.81 | EJE53783.1 | -
S-Adenosyl-L-methionine:1-precorrin-6Y C5,15-methyltransferase (C-12-decarboxylating) | Precorrin 6B + 2 S-Adenosyl-L-methionine → Precorrin 8 + CO2 + 2 S-Adenosyl-homocysteine + 2 H+ | cytosol | 2.1.1.132 | EJE53384.1 | -
Precorrin 8X 11,12-methylmutase | 3 H+ + Precorrin 8 ⇌ Hydrogenobyrinate | cytosol | 5.4.1.2, 5.4.99.61 | EJE53388.1 | -
hydrogenobyrinic-acid-a,c-diamide:cobalt cobalt-ligase (ADP-forming) | Hydrogenobyrinate diamide + H2O + ATP + Co2+ → Cob(II)yrinate diamide + ADP + Phosphate + 2 H+ | cytosol | 6.6.1.2 | EJE48965.1 | -
ATP:cobinamide Cobeta-adenosyltransferase | Cobinamide + ATP + H+ → Triphosphate + Adenosyl cobinamide | cytosol | 2.5.1.17 | EJE51489.1 or EJE51489.1 or EJE48968.1 or EJE48968.1 | -
ATP:cob(I)alamin Co-beta-adenosyltransferase | ATP + Cbl → Calomide + Triphosphate | cytosol | 2.5.1.17 | EJE48968.1 or EJE51489.1 | -
cobyrinate:L-glutamine amido-ligase (ADP-forming) | Cobyrinate + 2 H2O + 2 ATP + 2 L-Glutamine → 2 ADP + 2 Phosphate + 2 L-Glutamate + 2 H+ + Cob(II)yrinate diamide | cytosol | 6.3.5.11 | EJE50056.1 | -
Fe(II):oxygen oxidoreductase | O2 + 4 H+ + 4 Fe2+ → 2 H2O + 4 fe3 | cytosol | 1.16.3.1 | EJE52614.1 or EJE52321.1 | -
Nicotinate-nucleotide:dimethylbenzimidazole phospho-D-ribosyltransferase | Dimethylbenzimidazole + Nicotinate ribonucleotide ⇌ H+ + Niacin + alpha-Ribazole 5'-phosphate | cytosol | 2.4.2.21 | EJE53787.1 | -
alpha-ribazole 5-phosphate phosphatase | alpha-Ribazole 5'-phosphate + H2O → alpha-Ribazole + Phosphate | cytosol | 3.1.3.73 | EJE51511.1 | -
S-Adenosyl-L-methionine:uroporphyrin-III C-methyltransferase | NAD + Precorrin 2 → NADH + 2 H+ + Sirohydrochlorin | cytosol | 1.3.1.76 | - | -
sirohydrochlorin cobalt-lyase | Co2+ + Sirohydrochlorin ⇌ Cobalt-precorrin 2 + 2 H+ | cytosol | 4.99.1.3 | EJE49923.1 | -
S-Adenosyl-L-methionine:uroporphyrin-III C-methyltransferase | Sirohydrochlorin + Fe2+ → 2 H+ + Siroheme | cytosol | 4.99.1.4 | - | -